Organism: Pseudomonas aeruginosa
Category: Metabolite Pathway / Metabolic
Propagated by homology from SMP0001210

## Summary
Phospholipids are membrane components in P. aeruginosa. All phospholipids contain sn-glycerol-3-phosphate esterified with fatty acids at the sn-1 and sn-2 positions. The reaction starts from a glycerone phosphate (dihydroxyacetone phosphate) produced in glycolysis. The glycerone phosphate is transformed into an sn-glycerol 3-phosphate (glycerol 3 phosphate) by NADPH-driven glycerol-3-phosphate dehydrogenase. sn-Glycerol 3-phosphate is transformed to a 1-acyl-sn-glycerol 3-phosphate (lysophosphatidic acid). This can be achieved by an sn-glycerol-3-phosphate acyltransferase that interacts either with a long-chain acyl-CoA or with an acyl-[acp]. The 1-acyl-sn-glycerol 3-phosphate is transformed into a 1,2-diacyl-sn-glycerol 3-phosphate (phosphatidic acid) through a 1-acylglycerol-3-phosphate O-acyltransferase. This compound is then converted into a CPD-diacylglycerol through a CTP phosphatidate cytididyltransferase. CPD-diacylglycerol can be transformed either into an L-1-phosphatidylserine or an L-1-phosphatidylglycerol-phosphate through a phosphatidylserine synthase or a phosphatidylglycerophosphate synthase, respectively. The L-1-phosphatidylserine transforms into L-1-phosphatidylethanolamine through a phosphatidylserine decarboxylase. On the other hand, L-1-phosphatidylglycerol-phosphate gets transformed into an L-1-phosphatidyl-glycerol through a phosphatidylglycerophosphatase. These 2 products combine to produce a cardiolipin and an ethanolamine. The L-1 phosphatidyl-glycerol can also interact with cardiolipin synthase resulting in a glycerol and a cardiolipin.

## Reactions and transport
1. Dihydroxyacetone phosphate + Hydrogen Ion + NADPH => NADP + Glycerol 3-phosphate; enzyme: glycerol-3-phosphate dehydrogenase (aerobic); EC 1.1.1.94
2. CDP-DG(19:0cycw7/16:0) + Glycerol 3-phosphate => Cytidine monophosphate + Hydrogen Ion + PGP(19:0cycw7/16:0); EC 2.7.8.5
3. Water + PGP(19:0cycw7/16:0) => PG(19:0cycw7/16:0) + Phosphate; enzyme: phosphatidylglycerophosphatase
4. PG(19:0cycw7/16:0) + PG(18:1(9Z)/18:1(9Z)) => CL(18:1(9Z)/18:1(9Z)/19:0cycw7/16:0) + Glycerol; enzyme: cardiolipin synthase (clsA); EC 2.7.8.-
5. acyl-[acp] + Glycerol 3-phosphate => a holo-[acyl-carrier protein] + LPA(18:1(9Z)/0:0); enzyme: Glycerol-3-phosphate acyltransferase (plsB); EC 2.3.1.15
6. LPA(18:1(9Z)/0:0) + acyl-[acp] => a holo-[acyl-carrier protein] + PA(18:1(9Z)/18:1(9Z)); EC 2.3.1.51
7. Cytidine triphosphate + Hydrogen Ion + PA(18:1(9Z)/18:1(9Z)) => CDP-DG(18:1(9Z)/18:1(9Z)) + Pyrophosphate
8. CDP-DG(18:1(9Z)/18:1(9Z)) + L-Serine => Cytidine monophosphate + Hydrogen Ion + PS(18:1(9Z)/18:1(9Z))
9. Hydrogen Ion + PS(18:1(9Z)/18:1(9Z)) => Carbon dioxide + PE(18:1(9Z)/18:1(9Z)); enzyme: Phosphatidylserine decarboxylase proenzyme (psd)
10. PG(19:0cycw7/16:0) + PE(18:1(9Z)/18:1(9Z)) => CL(18:1(9Z)/18:1(9Z)/19:0cycw7/16:0) + Ethanolamine
11. LPA(18:1(9Z)/0:0) + Oleoyl-CoA => Coenzyme A + PA(18:1(9Z)/18:1(9Z))
12. Oleoyl-CoA + Glycerol 3-phosphate => Coenzyme A + LPA(18:1(9Z)/0:0); enzyme: Glycerol-3-phosphate acyltransferase (plsB)

## Linked pathways
Glycolysis and Pyruvate Dehydrogenase (SMP0000807) via Dihydroxyacetone phosphate

## Proteins
Cardiolipin synthase A (clsA, B7V5T6); acyl-[acp]; Phosphatidylserine decarboxylase proenzyme (psd, A6VD70); Glycerol-3-phosphate acyltransferase (plsB, B7V2U0)

## Metabolites
CDP-DG(18:1(9Z)/18:1(9Z)); CDP-DG(19:0cycw7/16:0); CL(18:1(9Z)/18:1(9Z)/19:0cycw7/16:0); Carbon dioxide; Coenzyme A; Cytidine monophosphate; Cytidine triphosphate; Dihydroxyacetone phosphate; Ethanolamine; Glycerol; Glycerol 3-phosphate; Hydrogen Ion; L-Serine; LPA(18:1(9Z)/0:0); NADP; NADPH; Oleoyl-CoA; PA(18:1(9Z)/18:1(9Z)); PE(18:1(9Z)/18:1(9Z)); PG(18:1(9Z)/18:1(9Z)); PG(19:0cycw7/16:0); PGP(19:0cycw7/16:0); PS(18:1(9Z)/18:1(9Z)); Phosphate; Pyrophosphate; Water; a holo-[acyl-carrier protein]

## References
PMID 17038190, PMID 28767643, PMID 8654980, PMID 10984043, PMID 19047519

Pathway: Phospholipid Biosynthesis CL(18:1(9Z)/18:1(9Z)/19:0cycw7/16:0) (SMP0121521, PW122829)